Cardiolipin Biosynthesis CL(a-13:0/i-14:0/i-15:0/i-18:0)[rac] (SMP0559849, PW591928)

Organism: Bos taurus
Category: Metabolite Pathway / Metabolic
Propagated by homology from SMP0389387

Reactions among these elements:
1. Dihydroxyacetone phosphate + NADH => Glycerol 3-phosphate + NAD; enzyme: Glycerol-3-phosphate dehydrogenase [NAD(+)], cytoplasmic (GPD1)
2. Anteisotridecanoyl-CoA + Glycerol 3-phosphate => Coenzyme A + LysoPA(a-13:0/0:0); enzyme: Glycerol-3-phosphate acyltransferase
3. LysoPA(a-13:0/0:0) + Isotetradecanoyl-CoA => PA(a-13:0/i-14:0) + Coenzyme A; enzyme: 1-Acyl-sn-glycerol-3-phosphate acyltransferase epsilon
4. Cytidine triphosphate + PA(a-13:0/i-14:0) => Pyrophosphate + CDP-DG(a-13:0/i-14:0); enzyme: Phosphatidate cytidylyltransferase 2
5. CDP-DG(a-13:0/i-14:0) + Glycerol 3-phosphate => PGP(a-13:0/i-14:0) + Cytidine monophosphate; enzyme: CDP-diacylglycerol--glycerol-3-phosphate 3-phosphatidyltransferase, mitochondrial

Proteins:
Glycerol-3-phosphate dehydrogenase [NAD(+)], cytoplasmic (GPD1, Q5EA88); Glycerol-3-phosphate dehydrogenase [NAD(+)], cytoplasmic (GPD1, Q2HJE6); Phosphatidate cytidylyltransferase 2 (CDS2, A0JNC1); CDP-diacylglycerol--glycerol-3-phosphate 3-phosphatidyltransferase, mitochondrial (PGS1, Q2KJ28); Glycerol-3-phosphate acyltransferase; 1-Acyl-sn-glycerol-3-phosphate acyltransferase epsilon; Phosphatidylglycerophosphatase and protein-tyrosine phosphatase 1; Cardiolipin synthase

Genes in the diagram:
GPAM, AGPAT4, PTPMT1, CRLS1

Metabolites:
Anteisotridecanoyl-CoA; CDP-DG(a-13:0/i-14:0); CDP-DG(i-15:0/i-18:0); Coenzyme A; Cytidine monophosphate; Cytidine triphosphate; Dihydroxyacetone phosphate; Glycerol 3-phosphate; Hydrogen Ion; Isotetradecanoyl-CoA; LysoPA(a-13:0/0:0); NAD; NADH; PA(a-13:0/i-14:0); PG(16:0/16:0); PGP(a-13:0/i-14:0); Phosphate; Pyrophosphate; Water

Summary:
Cardiolipin (CL) is an important component of the inner mitochondrial membrane where it constitutes about 20% of the total lipid composition. It is essential for the optimal function of numerous enzymes that are involved in mitochondrial energy metabolism (Wikipedia). Cardiolipin biosynthesis occurs mainly in the mitochondria, but there also exists an alternative synthesis route for CDP-diacylglycerol that takes place in the endoplasmic reticulum. This second route may supplement this pathway. All membrane-localized enzymes are coloured dark green in the image. First, dihydroxyacetone phosphate (or glycerone phosphate) from glycolysis is used by the cytosolic enzyme glycerol-3-phosphate dehydrogenase [NAD(+)] to synthesize sn-glycerol 3-phosphate. Second, the mitochondrial outer membrane enzyme glycerol-3-phosphate acyltransferase esterifies an acyl-group to the sn-1 position of sn-glycerol 3-phosphate to form 1-acyl-sn-glycerol 3-phosphate (lysophosphatidic acid or LPA). Third, the enzyme 1-acyl-sn-glycerol-3-phosphate acyltransferase converts LPA into phosphatidic acid (PA or 1,2-diacyl-sn-glycerol 3-phosphate) by esterifying an acyl-group to the sn-2 position of the glycerol backbone. PA is then transferred to the inner mitochondrial membrane to continue cardiolipin synthesis. Fourth, magnesium-dependent phosphatidate cytidylyltransferase catalyzes the conversion of PA into CDP-diacylglycerol. Fifth, CDP-diacylglycerol--glycerol-3-phosphate 3-phosphatidyltransferase synthesizes phosphatidylglycerophosphate (PGP). Sixth, phosphatidylglycerophosphatase and protein-tyrosine phosphatase dephosphorylates PGP to form phosphatidylglycerol (PG). Last, cardiolipin synthase catalyzes the synthesis of cardiolipin by transferring a phosphatidyl group from a second CDP-diacylglycerol to PG. It requires a divalent metal cation cofactor.

References:
PMID 16305752, PMID 16276094, PMID 19393038